Cardiolipin Biosynthesis CL(i-13:0/i-12:0/a-25:0/i-16:0)[rac] (SMP0554920)

Organism: Bos taurus
Category: Metabolite Pathway / Metabolic
Propagated by homology from SMP0376738

Description:
Cardiolipin (CL) is an important component of the inner mitochondrial membrane where it constitutes about 20% of the total lipid composition. It is essential for the optimal function of numerous enzymes that are involved in mitochondrial energy metabolism (Wikipedia). Cardiolipin biosynthesis occurs mainly in the mitochondria, but there also exists an alternative synthesis route for CDP-diacylglycerol that takes place in the endoplasmic reticulum. This second route may supplement this pathway. All membrane-localized enzymes are coloured dark green in the image. First, dihydroxyacetone phosphate (or glycerone phosphate) from glycolysis is used by the cytosolic enzyme glycerol-3-phosphate dehydrogenase [NAD(+)] to synthesize sn-glycerol 3-phosphate. Second, the mitochondrial outer membrane enzyme glycerol-3-phosphate acyltransferase esterifies an acyl-group to the sn-1 position of sn-glycerol 3-phosphate to form 1-acyl-sn-glycerol 3-phosphate (lysophosphatidic acid or LPA). Third, the enzyme 1-acyl-sn-glycerol-3-phosphate acyltransferase converts LPA into phosphatidic acid (PA or 1,2-diacyl-sn-glycerol 3-phosphate) by esterifying an acyl-group to the sn-2 position of the glycerol backbone. PA is then transferred to the inner mitochondrial membrane to continue cardiolipin synthesis. Fourth, magnesium-dependent phosphatidate cytidylyltransferase catalyzes the conversion of PA into CDP-diacylglycerol. Fifth, CDP-diacylglycerol--glycerol-3-phosphate 3-phosphatidyltransferase synthesizes phosphatidylglycerophosphate (PGP). Sixth, phosphatidylglycerophosphatase and protein-tyrosine phosphatase dephosphorylates PGP to form phosphatidylglycerol (PG). Last, cardiolipin synthase catalyzes the synthesis of cardiolipin by transferring a phosphatidyl group from a second CDP-diacylglycerol to PG. It requires a divalent metal cation cofactor.

Reactions among these elements:
1. Dihydroxyacetone phosphate + NADH => Glycerol 3-phosphate + NAD; catalyst: Glycerol-3-phosphate dehydrogenase [NAD(+)], cytoplasmic (GPD1)
2. Isotridecanoyl-CoA + Glycerol 3-phosphate => Coenzyme A + LysoPA(i-13:0/0:0); catalyst: Glycerol-3-phosphate acyltransferase
3. LysoPA(i-13:0/0:0) + Isododecanoyl-CoA => PA(i-13:0/i-12:0) + Coenzyme A; catalyst: 1-Acyl-sn-glycerol-3-phosphate acyltransferase epsilon
4. Cytidine triphosphate + PA(i-13:0/i-12:0) => Pyrophosphate + CDP-DG(i-13:0/i-12:0); catalyst: Phosphatidate cytidylyltransferase 2
5. CDP-DG(i-13:0/i-12:0) + Glycerol 3-phosphate => PGP(i-13:0/i-12:0) + Cytidine monophosphate; catalyst: CDP-diacylglycerol--glycerol-3-phosphate 3-phosphatidyltransferase, mitochondrial

Proteins:
Glycerol-3-phosphate dehydrogenase [NAD(+)], cytoplasmic (GPD1, Q5EA88); Glycerol-3-phosphate dehydrogenase [NAD(+)], cytoplasmic (GPD1, Q2HJE6); Phosphatidate cytidylyltransferase 2 (CDS2, A0JNC1); CDP-diacylglycerol--glycerol-3-phosphate 3-phosphatidyltransferase, mitochondrial (PGS1, Q2KJ28); Glycerol-3-phosphate acyltransferase; 1-Acyl-sn-glycerol-3-phosphate acyltransferase epsilon; Phosphatidylglycerophosphatase and protein-tyrosine phosphatase 1; Cardiolipin synthase

Genes in the diagram:
GPAM, AGPAT4, PTPMT1, CRLS1

Metabolites:
CDP-DG(a-25:0/i-16:0); CDP-DG(i-13:0/i-12:0); Coenzyme A; Cytidine monophosphate; Cytidine triphosphate; Dihydroxyacetone phosphate; Glycerol 3-phosphate; Hydrogen Ion; Isododecanoyl-CoA; Isotridecanoyl-CoA; LysoPA(i-13:0/0:0); NAD; NADH; PA(i-13:0/i-12:0); PG(16:0/16:0); PGP(i-13:0/i-12:0); Phosphate; Pyrophosphate; Water

References:
PMID 16305752, PMID 16276094, PMID 19393038